Microbial metabolism in diverse environments - Frigoriglobus tundricola (part 1 of 2)
KEGG pathway ftj01120
Organism: Frigoriglobus tundricola (Prokaryotes > Bacteria > Planctomycetota > Frigoriglobus)
Projected from a reference pathway through KEGG orthologs, so not all of it need apply to this organism.
Class: Pathway map

Pentose phosphate pathway (Pentose phosphate cycle) (module M00004, complete in this genome)
Step 1: beta-D-Glucose 6-phosphate <=> D-Glucono-1,5-lactone 6-phosphate. beta-D-Glucose 6-phosphate + NADP+ <=> D-Glucono-1,5-lactone 6-phosphate + NADPH + H+ (R02736, EC 1.1.1.363, 1.1.1.49). Catalysed by glucose-6-phosphate 1-dehydrogenase: FTUN_6696, FTUN_7350. Alternatively: beta-D-Glucose 6-phosphate + NAD+ <=> D-Glucono-1,5-lactone 6-phosphate + NADH + H+ (R10907, EC 1.1.1.363). Catalysed by glucose-6-phosphate 1-dehydrogenase: FTUN_6696, FTUN_7350.
Step 2: D-Glucono-1,5-lactone 6-phosphate <=> 6-Phospho-D-gluconate. D-Glucono-1,5-lactone 6-phosphate + H2O <=> 6-Phospho-D-gluconate (R02035, EC 3.1.1.31). Catalysed by 6-phosphogluconolactonase: FTUN_6703; 6-phosphogluconolactonase: FTUN_6482, FTUN_8332.
Step 3: 6-Phospho-D-gluconate <=> D-Ribulose 5-phosphate. 6-Phospho-D-gluconate + NADP+ <=> D-Ribulose 5-phosphate + CO2 + NADPH + H+ (R01528, EC 1.1.1.44). Catalysed by 6-phosphogluconate dehydrogenase: FTUN_3586, FTUN_6695. Alternatively: 6-Phospho-D-gluconate + NAD+ <=> D-Ribulose 5-phosphate + CO2 + NADH + H+ (R10221, EC 1.1.1.343). Catalysed by 6-phosphogluconate dehydrogenase: FTUN_3586, FTUN_6695.
Step 4: D-Ribulose 5-phosphate <=> D-Xylulose 5-phosphate (R01529, EC 5.1.3.1). Catalysed by ribulose-phosphate 3-epimerase: FTUN_2824.
Step 5: From the product of step 3: D-Ribulose 5-phosphate <=> D-Ribose 5-phosphate. D-Ribose 5-phosphate <=> D-Ribulose 5-phosphate (R01056, EC 5.3.1.6). Catalysed by ribose 5-phosphate isomerase A: FTUN_1126; ribose 5-phosphate isomerase B: FTUN_3508.
Step 6: D-Ribose 5-phosphate + D-Xylulose 5-phosphate <=> Sedoheptulose 7-phosphate + D-Glyceraldehyde 3-phosphate. Sedoheptulose 7-phosphate + D-Glyceraldehyde 3-phosphate <=> D-Ribose 5-phosphate + D-Xylulose 5-phosphate (R01641, EC 2.2.1.1). Catalysed by transketolase: FTUN_0954.
Step 7: Sedoheptulose 7-phosphate + D-Glyceraldehyde 3-phosphate <=> D-Erythrose 4-phosphate + D-Fructose 6-phosphate (R08575, EC 2.2.1.2). Catalysed by transaldolase: FTUN_2613, FTUN_4166.
Step 8: D-Erythrose 4-phosphate + D-Xylulose 5-phosphate <=> D-Fructose 6-phosphate + D-Glyceraldehyde 3-phosphate. D-Fructose 6-phosphate + D-Glyceraldehyde 3-phosphate <=> D-Erythrose 4-phosphate + D-Xylulose 5-phosphate (R01067, EC 2.2.1.1). Catalysed by transketolase: FTUN_0954.
Step 9: D-Fructose 6-phosphate <=> alpha-D-Glucose 6-phosphate. alpha-D-Glucose 6-phosphate <=> D-Fructose 6-phosphate (R13199, EC 5.3.1.9). Catalysed by glucose-6-phosphate isomerase: FTUN_3069, FTUN_5023.
Step 10: alpha-D-Glucose 6-phosphate <=> beta-D-Glucose 6-phosphate (R02739, EC 5.3.1.9). Catalysed by glucose-6-phosphate isomerase: FTUN_3069, FTUN_5023.

Methylcitrate cycle (module M00982, complete in this genome)
Step 1: Oxaloacetate + Propanoyl-CoA <=> 2-Methylcitrate. 2-Methylcitrate + CoA <=> Propanoyl-CoA + Oxaloacetate + H2O (R00931, EC 2.3.3.5). Catalysed by 2-methylcitrate synthase: FTUN_7116, FTUN_0494.
Step 2: 2-Methylcitrate <=> 2-Methyl-trans-aconitate. Reaction R11263. No gene is listed for this step.
Step 3: 2-Methyl-trans-aconitate <=> (Z)-But-2-ene-1,2,3-tricarboxylate. Reaction R11264. No gene is listed for this step.
  Alternative to steps 2-3: 2-Methylcitrate <=> (Z)-But-2-ene-1,2,3-tricarboxylate. 2-Methylcitrate <=> (Z)-But-2-ene-1,2,3-tricarboxylate + H2O (R04424, EC 4.2.1.79). Catalysed by 2-methylcitrate dehydratase: FTUN_4852.
Step 4: (Z)-But-2-ene-1,2,3-tricarboxylate <=> (2S,3R)-3-Hydroxybutane-1,2,3-tricarboxylate. (2S,3R)-3-Hydroxybutane-1,2,3-tricarboxylate <=> (Z)-But-2-ene-1,2,3-tricarboxylate + H2O (R04425, EC 4.2.1.99). Catalysed by aconitate hydratase A / 2-methylisocitrate dehydratase: FTUN_2777.
Step 5: (2S,3R)-3-Hydroxybutane-1,2,3-tricarboxylate <=> Succinate. (2S,3R)-3-Hydroxybutane-1,2,3-tricarboxylate <=> Pyruvate + Succinate (R00409, EC 4.1.3.30). Catalysed by methylisocitrate lyase: FTUN_6981.
Step 6: Succinate <=> Fumarate. Quinone + Succinate <=> Hydroquinone + Fumarate (R02164, EC 1.3.5.1). Catalysed by succinate dehydrogenase flavoprotein subunit: FTUN_4263; succinate dehydrogenase iron-sulfur subunit: FTUN_5321; succinate dehydrogenase cytochrome b subunit: FTUN_4264.
Step 7: Fumarate <=> (S)-Malate. (S)-Malate <=> Fumarate + H2O (R01082, EC 4.2.1.2). Catalysed by fumarate hydratase, class II: FTUN_4376.
Step 8: (S)-Malate <=> Oxaloacetate. (S)-Malate + NAD+ <=> Oxaloacetate + NADH + H+ (R00342, EC 1.1.1.37). Catalysed by malate dehydrogenase: FTUN_2360.

Assimilatory sulfate reduction, sulfate => H2S (module M00176, complete in this genome)
Step 1: Sulfate <=> Adenylyl sulfate. ATP + Sulfate <=> Diphosphate + Adenylyl sulfate (R00529, EC 2.7.7.4). Catalysed by bifunctional enzyme CysN/CysC: FTUN_8337; sulfate adenylyltransferase subunit 2: FTUN_8336.
Step 2: Adenylyl sulfate <=> 3'-Phosphoadenylyl sulfate. ATP + Adenylyl sulfate <=> ADP + 3'-Phosphoadenylyl sulfate (R00509, EC 2.7.1.25). Catalysed by adenylylsulfate kinase: FTUN_4962; bifunctional enzyme CysN/CysC: FTUN_8337.
Step 3: 3'-Phosphoadenylyl sulfate <=> Sulfite. Thioredoxin + 3'-Phosphoadenylyl sulfate <=> Thioredoxin disulfide + Sulfite + Adenosine 3',5'-bisphosphate (R02021, EC 1.8.4.8). Catalysed by phosphoadenosine phosphosulfate reductase: FTUN_4186.
Step 4: Sulfite <=> Hydrogen sulfide. Hydrogen sulfide + 6 Oxidized ferredoxin + 3 H2O <=> Sulfite + 6 Reduced ferredoxin + 6 H+ (R00859, EC 1.8.7.1). Catalysed by sulfite reductase (ferredoxin): FTUN_0852.

Assimilatory nitrate reduction, nitrate => ammonia (module M00531, complete in this genome)
Step 1: Nitrate <=> Nitrite. Nitrite + Acceptor + H2O <=> Nitrate + Reduced acceptor (R00798, EC 1.7.99.-). Catalysed by assimilatory nitrate reductase catalytic subunit: FTUN_4969.
Step 2: Nitrite <=> Ammonia. Ammonia + 3 NAD+ + 2 H2O <=> Nitrite + 3 NADH + 3 H+ (R00787, EC 1.7.1.4). Catalysed by nitrite reductase [NAD(P)H] small subunit: FTUN_4968; nitrite reductase [NAD(P)H] large subunit: FTUN_4967, FTUN_4970. Alternatively: Ammonia + 3 NADP+ + 2 H2O <=> Nitrite + 3 NADPH + 3 H+ (R00789, EC 1.7.1.4). Catalysed by nitrite reductase [NAD(P)H] small subunit: FTUN_4968; nitrite reductase [NAD(P)H] large subunit: FTUN_4967, FTUN_4970.

Reductive citrate cycle (Arnon-Buchanan cycle) (module M00173, partly present)
Step 1: Acetyl-CoA <=> Pyruvate. 2 Reduced ferredoxin + Acetyl-CoA + CO2 + 2 H+ <=> 2 Oxidized ferredoxin + Pyruvate + CoA (R01196, EC 1.2.7.11). Catalysed by 2-oxoglutarate/2-oxoacid ferredoxin oxidoreductase subunit alpha: FTUN_5477; 2-oxoglutarate/2-oxoacid ferredoxin oxidoreductase subunit beta: FTUN_5478.
Step 2: Pyruvate <=> Phosphoenolpyruvate. ATP + Pyruvate + Orthophosphate <=> AMP + Phosphoenolpyruvate + Diphosphate (R00206, EC 2.7.9.1). Catalysed by pyruvate, orthophosphate dikinase: FTUN_5918.
Step 3: Phosphoenolpyruvate <=> Oxaloacetate. Reaction R00345. No gene is listed for this step.
  Alternative to steps 2-3: Pyruvate <=> Oxaloacetate. ATP + Pyruvate + HCO3- <=> ADP + Orthophosphate + Oxaloacetate (R00344, EC 6.4.1.1). Catalysed by pyruvate carboxylase: FTUN_7121.
Step 4: Oxaloacetate <=> (S)-Malate. Reaction R00342 (FTUN_2360), as in step 8 of module M00982.
Step 5: (S)-Malate <=> Fumarate. Reaction R01082 (FTUN_4376), as in step 7 of module M00982.
Step 6: Fumarate <=> Succinate. Reaction R02164 (FTUN_4263, FTUN_5321, FTUN_4264), as in step 6 of module M00982.
Step 7: Succinate <=> Succinyl-CoA. ATP + Succinate + CoA <=> ADP + Orthophosphate + Succinyl-CoA (R00405, EC 6.2.1.5). Catalysed by succinyl-CoA synthetase alpha subunit: FTUN_5334; succinyl-CoA synthetase beta subunit: FTUN_5330.
Step 8: Succinyl-CoA <=> 2-Oxoglutarate. 2 Reduced ferredoxin + Succinyl-CoA + CO2 + 2 H+ <=> 2 Oxidized ferredoxin + 2-Oxoglutarate + CoA (R01197, EC 1.2.7.11, 1.2.7.3). Catalysed by 2-oxoglutarate/2-oxoacid ferredoxin oxidoreductase subunit alpha: FTUN_5477; 2-oxoglutarate/2-oxoacid ferredoxin oxidoreductase subunit beta: FTUN_5478.
Step 9: 2-Oxoglutarate <=> Isocitrate. Isocitrate + NADP+ <=> 2-Oxoglutarate + CO2 + NADPH + H+ (R00267, EC 1.1.1.42). Catalysed by isocitrate dehydrogenase: FTUN_4502.
Step 10: Isocitrate <=> cis-Aconitate. Isocitrate <=> cis-Aconitate + H2O (R01900, EC 4.2.1.3). Catalysed by aconitate hydratase: FTUN_2777.
Step 11: cis-Aconitate <=> Citrate. Citrate <=> cis-Aconitate + H2O (R01325, EC 4.2.1.3). Catalysed by aconitate hydratase: FTUN_2777.
Step 12: Citrate <=> (3S)-Citryl-CoA. Reaction R01322. No gene is listed for this step.
Step 13: (3S)-Citryl-CoA <=> Oxaloacetate + Acetyl-CoA. Reaction R00354. No gene is listed for this step.

Reductive pentose phosphate cycle (Calvin cycle) (module M00165, partly present)
Step 1: CO2 + D-Ribulose 1,5-bisphosphate <=> 3-Phospho-D-glycerate. Reaction R00024. No gene is listed for this step.
Step 2: 3-Phospho-D-glycerate <=> 3-Phospho-D-glyceroyl phosphate. ATP + 3-Phospho-D-glycerate <=> ADP + 3-Phospho-D-glyceroyl phosphate (R01512, EC 2.7.2.3). Catalysed by phosphoglycerate kinase: FTUN_2366.
Step 3: 3-Phospho-D-glyceroyl phosphate <=> D-Glyceraldehyde 3-phosphate. D-Glyceraldehyde 3-phosphate + Orthophosphate + NAD+ <=> 3-Phospho-D-glyceroyl phosphate + NADH + H+ (R01061, EC 1.2.1.12). Catalysed by glyceraldehyde 3-phosphate dehydrogenase (phosphorylating): FTUN_2361.
Step 4: D-Glyceraldehyde 3-phosphate <=> Glycerone phosphate (R01015, EC 5.3.1.1). Catalysed by triosephosphate isomerase (TIM): FTUN_0129, FTUN_2179, FTUN_4792.
Step 5: D-Glyceraldehyde 3-phosphate + Glycerone phosphate <=> D-Fructose 1,6-bisphosphate. D-Fructose 1,6-bisphosphate <=> Glycerone phosphate + D-Glyceraldehyde 3-phosphate (R01068, EC 4.1.2.13). Catalysed by fructose-bisphosphate aldolase, class I: FTUN_4793.
Step 6: D-Fructose 1,6-bisphosphate <=> D-Fructose 6-phosphate. Reaction R00762. No gene is listed for this step.
Step 7: D-Fructose 6-phosphate + D-Glyceraldehyde 3-phosphate <=> D-Erythrose 4-phosphate + D-Xylulose 5-phosphate. Reaction R01067 (FTUN_0954), as in step 8 of module M00004.
Step 8: D-Erythrose 4-phosphate + Glycerone phosphate <=> Sedoheptulose 1,7-bisphosphate. Sedoheptulose 1,7-bisphosphate <=> Glycerone phosphate + D-Erythrose 4-phosphate (R01829, EC 4.1.2.13). Catalysed by fructose-bisphosphate aldolase, class I: FTUN_4793.
Step 9: From the product of step 7: D-Erythrose 4-phosphate + D-Fructose 6-phosphate <=> Sedoheptulose 7-phosphate + D-Glyceraldehyde 3-phosphate. Reaction R08575 (FTUN_2613, FTUN_4166), as in step 7 of module M00004.
Step 10: From the product of step 8: Sedoheptulose 1,7-bisphosphate <=> Sedoheptulose 7-phosphate. Reaction R01845. No gene is listed for this step.
Step 11: Sedoheptulose 7-phosphate + D-Glyceraldehyde 3-phosphate <=> D-Ribose 5-phosphate + D-Xylulose 5-phosphate. Reaction R01641 (FTUN_0954), as in step 6 of module M00004.
Step 12: D-Ribose 5-phosphate <=> D-Ribulose 5-phosphate. Reaction R01056 (FTUN_1126, FTUN_3508), as in step 5 of module M00004.
Step 13: From the product of step 11: D-Xylulose 5-phosphate <=> D-Ribulose 5-phosphate. Reaction R01529 (FTUN_2824), as in step 4 of module M00004.
Step 14: D-Ribulose 5-phosphate <=> D-Ribulose 1,5-bisphosphate. Reaction R01523. No gene is listed for this step.

Formaldehyde assimilation, serine pathway (module M00346, partly present)
Step 1: Glycine <=> L-Serine. 5,10-Methylenetetrahydrofolate + Glycine + H2O <=> Tetrahydrofolate + L-Serine (R00945, EC 2.1.2.1). Catalysed by glycine hydroxymethyltransferase: FTUN_7420.
Step 2: L-Serine <=> Hydroxypyruvate. L-Serine + Glyoxylate <=> Hydroxypyruvate + Glycine (R00588, EC 2.6.1.45). Catalysed by alanine-glyoxylate transaminase / serine-glyoxylate transaminase / serine-pyruvate transaminase: FTUN_6939.
Step 3: Hydroxypyruvate <=> D-Glycerate. D-Glycerate + NAD+ <=> Hydroxypyruvate + NADH + H+ (R01388, EC 1.1.1.26). Catalysed by glyoxylate reductase: FTUN_4454.
Step 4: D-Glycerate <=> 2-Phospho-D-glycerate. D-Glycerate + ATP <=> 2-Phospho-D-glycerate + ADP (R08572, EC 2.7.1.165). Catalysed by glycerate 2-kinase: FTUN_7000.
Step 5: 2-Phospho-D-glycerate <=> Phosphoenolpyruvate. 2-Phospho-D-glycerate <=> Phosphoenolpyruvate + H2O (R00658, EC 4.2.1.11). Catalysed by enolase 1/2/3: FTUN_8558.
Step 6: Phosphoenolpyruvate <=> Oxaloacetate. Reaction R00345. No gene is listed for this step.
Step 7: Oxaloacetate <=> (S)-Malate. Reaction R00342 (FTUN_2360), as in step 8 of module M00982.
Step 8: (S)-Malate <=> L-Malyl-CoA. Reaction R01256. No gene is listed for this step.
Step 9: L-Malyl-CoA <=> Glyoxylate. Reaction R00473. No gene is listed for this step.
Step 10: Glyoxylate <=> Glycine. Reaction R00588 (FTUN_6939), as in step 2 of module M00346.

Semi-phosphorylative Entner-Doudoroff pathway, gluconate => glycerate-3P (module M00308, partly present)
Step 1: D-Gluconic acid <=> 2-Dehydro-3-deoxy-D-gluconate. Reaction R01538. No gene is listed for this step.
Step 2: 2-Dehydro-3-deoxy-D-gluconate <=> 2-Dehydro-3-deoxy-6-phospho-D-gluconate. ATP + 2-Dehydro-3-deoxy-D-gluconate <=> ADP + 2-Dehydro-3-deoxy-6-phospho-D-gluconate (R01541, EC 2.7.1.45). Catalysed by 2-dehydro-3-deoxygluconokinase: FTUN_3587, FTUN_4895.
Step 3: 2-Dehydro-3-deoxy-6-phospho-D-gluconate <=> D-Glyceraldehyde 3-phosphate + Pyruvate (R05605, EC 4.1.2.14). Catalysed by 2-dehydro-3-deoxyphosphogluconate aldolase / (4S)-4-hydroxy-2-oxoglutarate aldolase: FTUN_4896.
Step 4: D-Glyceraldehyde 3-phosphate <=> 3-Phospho-D-glyceroyl phosphate. Reaction R01061 (FTUN_2361), as in step 3 of module M00165.
Step 5: 3-Phospho-D-glyceroyl phosphate <=> 3-Phospho-D-glycerate. Reaction R01512 (FTUN_2366), as in step 2 of module M00165.

Further reactions
  Acetyl-CoA <=> Malonyl-CoA. ATP + Acetyl-CoA + HCO3- <=> ADP + Orthophosphate + Malonyl-CoA (R00742, EC 6.4.1.2). Catalysed by acetyl-CoA carboxylase, biotin carboxylase subunit: FTUN_3531; acetyl-CoA carboxylase carboxyl transferase subunit alpha: FTUN_8001; acetyl-CoA carboxylase carboxyl transferase subunit beta: FTUN_2368; acetyl-CoA carboxylase biotin carboxyl carrier protein: FTUN_3528.
  Acetoacetyl-CoA <=> Acetyl-CoA. 2 Acetyl-CoA <=> CoA + Acetoacetyl-CoA (R00238, EC 2.3.1.9). Catalysed by acetyl-CoA C-acetyltransferase: FTUN_4288.
  Catechol <=> 2-Hydroxymuconate semialdehyde. Catechol + Oxygen <=> 2-Hydroxymuconate semialdehyde (R00816, EC 1.13.11.2). Catalysed by catechol 2,3-dioxygenase: FTUN_1657, FTUN_8721.
  4-Methylcatechol <=> 2-Hydroxy-5-methyl-cis,cis-muconic semialdehyde. 4-Methylcatechol + Oxygen <=> 2-Hydroxy-5-methyl-cis,cis-muconic semialdehyde (R05295, EC 1.13.11.2). Catalysed by catechol 2,3-dioxygenase: FTUN_1657, FTUN_8721.
  (R)-3-Hydroxybutanoyl-CoA <=> Crotonoyl-CoA. (R)-3-Hydroxybutanoyl-CoA <=> Crotonoyl-CoA + H2O (R03027, EC 4.2.1.55). Catalysed by 3-hydroxybutyryl-CoA dehydratase: FTUN_3152, FTUN_6753.
  Oxaloacetate + Acetyl-CoA <=> Citrate. Citrate + CoA <=> Acetyl-CoA + H2O + Oxaloacetate (R00351, EC 2.3.3.1, 2.3.3.5). Catalysed by citrate synthase: FTUN_7116; 2-methylcitrate synthase: FTUN_7116, FTUN_0494.
  Isocitrate <=> Oxalosuccinate. Isocitrate + NADP+ <=> Oxalosuccinate + NADPH + H+ (R01899, EC 1.1.1.42). Catalysed by isocitrate dehydrogenase: FTUN_4502.
  Oxalosuccinate <=> 2-Oxoglutarate. Oxalosuccinate <=> 2-Oxoglutarate + CO2 (R00268, EC 1.1.1.42). Catalysed by isocitrate dehydrogenase: FTUN_4502.
  2-Oxoglutarate <=> L-Glutamate. L-Glutamate + NADP+ + H2O <=> 2-Oxoglutarate + Ammonia + NADPH + H+ (R00248, EC 1.4.1.3). Catalysed by glutamate dehydrogenase (NAD(P)+): FTUN_0581.
  5-Aminopentanoate <=> 5-Oxopentanoate. 5-Aminopentanoate + 2-Oxoglutarate <=> 5-Oxopentanoate + L-Glutamate (R02274, EC 2.6.1.48). Catalysed by 4-aminobutyrate aminotransferase / (S)-3-amino-2-methylpropionate transaminase / 5-aminovalerate transaminase: FTUN_8027.
  5-Oxopentanoate <=> Glutarate. 5-Oxopentanoate + NAD+ + H2O <=> Glutarate + NADH + H+ (R02401, EC 1.2.1.20). Catalysed by succinate-semialdehyde dehydrogenase / glutarate-semialdehyde dehydrogenase: FTUN_8598.
  (S)-2-Hydroxyglutarate <=> 2-Oxoglutarate. (S)-2-Hydroxyglutarate + Quinone <=> 2-Oxoglutarate + Hydroquinone (R12217, EC 1.1.5.13). Catalysed by (S)-2-hydroxyglutarate dehydrogenase: FTUN_0911.
  Phenylacetic acid <=> Phenylacetyl-CoA. ATP + Phenylacetic acid + CoA <=> AMP + Diphosphate + Phenylacetyl-CoA (R02539, EC 6.2.1.30). Catalysed by phenylacetate-CoA ligase: FTUN_8009.
  CO2 <=> Formylmethanofuran. Formylmethanofuran + 2 Oxidized ferredoxin + H2O <=> Methanofuran + 2 Reduced ferredoxin + CO2 + 2 H+ (R03015, EC 1.2.7.12). Catalysed by formylmethanofuran dehydrogenase subunit A: FTUN_2376; formylmethanofuran dehydrogenase subunit B: FTUN_4529; formylmethanofuran dehydrogenase subunit C: FTUN_8560.
  Formylmethanofuran <=> 5-Formyl-5,6,7,8-tetrahydromethanopterin. Formylmethanofuran + 5,6,7,8-Tetrahydromethanopterin <=> Methanofuran + 5-Formyl-5,6,7,8-tetrahydromethanopterin (R03390, EC 2.3.1.101). Catalysed by formylmethanofuran--tetrahydromethanopterin N-formyltransferase: FTUN_4729, FTUN_5703.
  5-Formyl-5,6,7,8-tetrahydromethanopterin <=> 5,10-Methenyltetrahydromethanopterin. 5,10-Methenyltetrahydromethanopterin + H2O <=> 5-Formyl-5,6,7,8-tetrahydromethanopterin + H+ (R03464, EC 3.5.4.27). Catalysed by methenyltetrahydromethanopterin cyclohydrolase: FTUN_8522.
  Acetate <=> Acetyl phosphate. ATP + Acetate <=> ADP + Acetyl phosphate (R00315, EC 2.7.2.1). Catalysed by acetate kinase: FTUN_0920, FTUN_2170.
  Acetate <=> Acetyl-CoA. ATP + Acetate + CoA <=> AMP + Diphosphate + Acetyl-CoA (R00235, EC 6.2.1.1). Catalysed by acetyl-CoA synthetase: FTUN_7016.
  10-Formyltetrahydrofolate <=> 5,10-Methenyltetrahydrofolate. 5,10-Methenyltetrahydrofolate + H2O <=> 10-Formyltetrahydrofolate + H+ (R01655, EC 3.5.4.9). Catalysed by methylenetetrahydrofolate dehydrogenase (NADP+) / methenyltetrahydrofolate cyclohydrolase: FTUN_6966.
  5,10-Methenyltetrahydrofolate <=> 5,10-Methylenetetrahydrofolate. 5,10-Methylenetetrahydrofolate + NADP+ <=> 5,10-Methenyltetrahydrofolate + NADPH (R01220, EC 1.5.1.5). Catalysed by methylenetetrahydrofolate/methylenetetrahydromethanopterin dehydrogenase (NADP+): FTUN_3065; methylenetetrahydrofolate dehydrogenase (NADP+) / methenyltetrahydrofolate cyclohydrolase: FTUN_6966.
  5,10-Methylenetetrahydrofolate <=> 5-Methyltetrahydrofolate. 5-Methyltetrahydrofolate + NAD+ <=> 5,10-Methylenetetrahydrofolate + NADH + H+ (R07168, EC 1.5.1.54). Catalysed by methylenetetrahydrofolate reductase (NADH): FTUN_6998.
  (2R)-3-Sulfolactate <=> 3-Sulfopyruvate. (2R)-3-Sulfolactate + NAD+ <=> 3-Sulfopyruvate + NADH + H+ (R07136, EC 1.1.1.37). Catalysed by malate dehydrogenase: FTUN_2360.
  L-Aspartate <=> 4-Phospho-L-aspartate. ATP + L-Aspartate <=> ADP + 4-Phospho-L-aspartate (R00480, EC 2.7.2.4). Catalysed by aspartate kinase: FTUN_2527.
  4-Phospho-L-aspartate <=> L-Aspartate 4-semialdehyde. L-Aspartate 4-semialdehyde + Orthophosphate + NADP+ <=> 4-Phospho-L-aspartate + NADPH + H+ (R02291, EC 1.2.1.11). Catalysed by aspartate-semialdehyde dehydrogenase: FTUN_0907.
  L-Xylulose 5-phosphate <=> L-Ribulose 5-phosphate. L-Ribulose 5-phosphate <=> L-Xylulose 5-phosphate (R03244, EC 5.1.3.22). Catalysed by L-ribulose-5-phosphate 3-epimerase: FTUN_8526, FTUN_8660.
  D-Galacturonate <=> D-Tagaturonate (R01983, EC 5.3.1.12). Catalysed by glucuronate isomerase: FTUN_5781.
  D-Fructose 6-phosphate <=> D-Fructose 1,6-bisphosphate. ATP + D-Fructose 6-phosphate <=> ADP + D-Fructose 1,6-bisphosphate (R00756, EC 2.7.1.11). Catalysed by ATP-dependent phosphofructokinase / diphosphate-dependent phosphofructokinase: FTUN_3941.
  D-Galacturonate <=> L-Galactonate. L-Galactonate + NADP+ <=> D-Galacturonate + NADPH + H+ (R07676, EC 1.1.1.-). Catalysed by D-galacturonate reductase: FTUN_8029.
  Acetaldehyde <=> Acetate. Acetaldehyde + NAD+ + H2O <=> Acetate + NADH + H+ (R00710, EC 1.2.1.3). Catalysed by aldehyde dehydrogenase (NAD+): FTUN_2019, FTUN_5684.
  Acetaldehyde <=> Acetate. Acetaldehyde + NADP+ + H2O <=> Acetate + NADPH + H+ (R00711, EC 1.2.1.-). Catalysed by aldehyde dehydrogenase: FTUN_2529.
  Glycolate <=> Glyoxylate. Glycolate + Oxygen <=> Glyoxylate + Hydrogen peroxide (R00475, EC 1.1.3.15). Catalysed by glycolate dehydrogenase FAD-linked subunit: FTUN_2829; glycolate dehydrogenase FAD-binding subunit: FTUN_5926; glycolate dehydrogenase iron-sulfur subunit: FTUN_5927.
  Glycolate <=> Glyoxylate. Glycolate + Acceptor <=> Glyoxylate + Reduced acceptor (R00476, EC 1.1.99.14). Catalysed by glycolate dehydrogenase FAD-linked subunit: FTUN_2829; glycolate dehydrogenase FAD-binding subunit: FTUN_5926; glycolate dehydrogenase iron-sulfur subunit: FTUN_5927.
  Glycolate <=> Glyoxylate. Glycolate + NAD+ <=> Glyoxylate + NADH + H+ (R00717, EC 1.1.1.26). Catalysed by glyoxylate reductase: FTUN_4454.
  Fumarate + Acetoacetate <=> 4-Fumarylacetoacetate. Acetoacetate + Fumarate <=> 4-Fumarylacetoacetate + H2O (R01364, EC 3.7.1.2). Catalysed by fumarylacetoacetase: FTUN_7080.
  Pyruvate <=> Phosphoenolpyruvate. ATP + Pyruvate <=> ADP + Phosphoenolpyruvate (R00200, EC 2.7.1.40). Catalysed by pyruvate kinase: FTUN_0295, FTUN_0532.
  Phosphonoacetaldehyde <=> Acetaldehyde. Phosphonoacetaldehyde + H2O <=> Acetaldehyde + Orthophosphate (R00747, EC 3.11.1.1). Catalysed by phosphonoacetaldehyde hydrolase: FTUN_2040.
  Pyruvate <=> Acetyl-CoA. Pyruvate + CoA + NAD+ <=> Acetyl-CoA + CO2 + NADH + H+ (R00209, EC 1.2.1.104). Catalysed by pyruvate dehydrogenase E1 component: FTUN_6776; dihydrolipoyl dehydrogenase: FTUN_2029, FTUN_3766; pyruvate dehydrogenase E2 component (dihydrolipoyllysine-residue acetyltransferase): FTUN_6777.
  Pyruvate + Succinate semialdehyde <=> 2,4-Dihydroxyhept-2-enedioate. Succinate semialdehyde + Pyruvate <=> 2,4-Dihydroxyhept-2-enedioate (R01647, EC 4.1.2.52). Catalysed by 4-hydroxy-2-oxoheptanedioate aldolase: FTUN_3854.
  Succinate semialdehyde <=> Succinate. Succinate semialdehyde + NAD+ + H2O <=> Succinate + NADH + H+ (R00713, EC 1.2.1.16). Catalysed by succinate-semialdehyde dehydrogenase / glutarate-semialdehyde dehydrogenase: FTUN_8598.
  Succinate semialdehyde <=> Succinate. Succinate semialdehyde + NADP+ + H2O <=> Succinate + NADPH + H+ (R00714, EC 1.2.1.16, 1.2.1.79). Catalysed by succinate-semialdehyde dehydrogenase / glutarate-semialdehyde dehydrogenase: FTUN_8598.
  Oxaloacetate <=> Phosphoenolpyruvate. GTP + Oxaloacetate <=> GDP + Phosphoenolpyruvate + CO2 (R00431, EC 4.1.1.32). Catalysed by phosphoenolpyruvate carboxykinase (GTP): FTUN_7466.
  Oxaloacetate <=> Phosphoenolpyruvate. ITP + Oxaloacetate <=> IDP + Phosphoenolpyruvate + CO2 (R00726, EC 4.1.1.32). Catalysed by phosphoenolpyruvate carboxykinase (GTP): FTUN_7466.
  L-Glutamate <=> L-Glutamine. 2 L-Glutamate + 2 Oxidized ferredoxin <=> L-Glutamine + 2-Oxoglutarate + 2 Reduced ferredoxin + 2 H+ (R00021, EC 1.4.7.1). Catalysed by glutamate synthase (ferredoxin): FTUN_8218.
  L-Glutamate <=> 2-Oxoglutarate. L-Glutamate + NAD+ + H2O <=> 2-Oxoglutarate + Ammonia + NADH + H+ (R00243, EC 1.4.1.3). Catalysed by glutamate dehydrogenase (NAD(P)+): FTUN_0581.
  2-Oxoglutarate <=> Succinyl-CoA. 2-Oxoglutarate + CoA + NAD+ <=> Succinyl-CoA + CO2 + NADH + H+ (R08549, EC 1.2.1.105). Catalysed by 2-oxoglutarate dehydrogenase E1 component: FTUN_2032; dihydrolipoyl dehydrogenase: FTUN_2029, FTUN_3766; 2-oxoglutarate dehydrogenase E2 component (dihydrolipoamide succinyltransferase): FTUN_2030.
  4-Aminobutanoate <=> Succinate semialdehyde. 4-Aminobutanoate + 2-Oxoglutarate <=> Succinate semialdehyde + L-Glutamate (R01648, EC 2.6.1.19). Catalysed by 4-aminobutyrate aminotransferase: FTUN_5686; 4-aminobutyrate aminotransferase / (S)-3-amino-2-methylpropionate transaminase / 5-aminovalerate transaminase: FTUN_8027.
  L-Glutamate <=> L-Glutamyl-tRNA(Glu). tRNA(Glu) + L-Glutamate + ATP <=> L-Glutamyl-tRNA(Glu) + Diphosphate + AMP (R05578, EC 6.1.1.17). Catalysed by glutamyl-tRNA synthetase: FTUN_4660.
